AGORA 1.03 Ruminococcus torques L2-14: Purine catabolism
Organism: Ruminococcus torques L2-14
14 reactions and 15 genes.

1. 5aizc decarboxylase (5AIZCDC)
   5-amino-1-(5-phospho-D-ribosyl)imidazole-4-carboxylate + H+ -> 5-amino-1-(5-phospho-D-ribosyl)imidazole + CO2  (cytosol)
   Genes: 657313.3.peg.266

2. Adenosine Deaminase (ADA), EC 3.5.4.4
   Adenosine + H2O + H+ -> Inosine + Ammonium  (cytosol)
   Genes: 657313.3.peg.2237

3. Purine-Nucleoside Phosphorylase (Inosine) (PUNP5), EC 2.4.2.1, 2.4.2.15
   Inosine + phosphate <-> Hypoxanthine + alpha-D-Ribose 1-phosphate  (cytosol)
   Genes: 657313.3.peg.2236

4. Purine-Nucleoside Phosphorylase (Deoxyinosine) (PUNP6), EC 2.4.2.1, 2.4.2.4
   Deoxyinosine + phosphate <-> 2-Deoxy-D-ribose 1-phosphate + Hypoxanthine  (cytosol)
   Genes: 657313.3.peg.2236

5. Purine-Nucleoside Phosphorylase (Deoxyadenosine) (PUNP2), EC 2.4.2.1
   2-deoxyadenosine + phosphate <-> 2-Deoxy-D-ribose 1-phosphate + Adenine  (cytosol)
   Genes: 657313.3.peg.2236

6. Purine-Nucleoside Phosphorylase (Deoxyguanosine) (PUNP4), EC 2.4.2.1, 2.4.2.4
   Deoxyguanosine + phosphate <-> 2-Deoxy-D-ribose 1-phosphate + Guanine  (cytosol)
   Genes: 657313.3.peg.2236

7. Guanine Deaminase (GUAD), EC 3.5.4.3
   Guanine + H2O + H+ -> Ammonium + Xanthine  (cytosol)
   Genes: 657313.3.peg.2310

8. xanthine phosphoribosyltransferase (XPPT), EC 2.4.2.22, 2.4.2.8
   5-Phospho-alpha-D-ribose 1-diphosphate + Xanthine -> Diphosphate + Xanthosine 5-phosphate  (cytosol)
   Genes: 657313.3.peg.251 or 657313.3.peg.2907

9. Xanthine:NAD+ Oxidoreductase (r0502)
   H2O + NAD+ + Xanthine -> H+ + NADH + Urate  (cytosol)
   Genes: (657313.3.peg.1400 and 657313.3.peg.761) or (657313.3.peg.596 and 657313.3.peg.597 and 657313.3.peg.761) or (657313.3.peg.759 and 657313.3.peg.760 and 657313.3.peg.761)

10. Purine-Nucleoside Phosphorylase (Guanosine) (PUNP3), EC 2.4.2.1, 2.4.2.15
   Guanosine + phosphate <-> Guanine + alpha-D-Ribose 1-phosphate  (cytosol)
   Genes: 657313.3.peg.2236

11. R06605 (unclear reaction, KEGG) (ALLTNRS)
   5-Hydroxy-2-oxo-4-ureido-2,5-dihydro-1H-imidazole-5-carboxylate + H+ -> (R)-Allantoin + CO2  (cytosol)

12. 2-oxo-4-hydroxy-4-carboxy-5-ureidoimidazoline decarboxylase (ALLTNS)
   5-Hydroxy-2-oxo-4-ureido-2,5-dihydro-1H-imidazole-5-carboxylate + H+ -> Allantoin + CO2  (cytosol)

13. RE3352C
   5-Hydroxyisourate + H2O <-> Allantoin + CO2  (cytosol)

14. 5-Nucleotidase (IMP) (NTD11), EC 3.1.3.5, 3.1.3.99
   H2O + IMP -> Inosine + phosphate  (cytosol)
   Genes: 657313.3.peg.2686 or 657313.3.peg.3123 or 657313.3.peg.354

Genes: 657313.3.peg.266, 657313.3.peg.2237, 657313.3.peg.2310, 657313.3.peg.2686, 657313.3.peg.3123, 657313.3.peg.354, 657313.3.peg.2236, 657313.3.peg.251, 657313.3.peg.2907, 657313.3.peg.1400, 657313.3.peg.761, 657313.3.peg.596, 657313.3.peg.597, 657313.3.peg.759, 657313.3.peg.760